EMBL GEMs Lactobacillus iners DSM 13335: Pentose phosphate pathway
Organism: Lactobacillus iners DSM 13335
9 reactions and 6 genes.
The model file names no subsystems; reactions are grouped by the subsystem or pathway that their identifiers have in BiGG, VMH, KEGG or MetaCyc, so a group may be only a fragment of its pathway.

reaction | equation | compartment | EC | gene rule | PMID
Glucose 6-phosphate dehydrogenase | D-Glucose 6-phosphate + Nicotinamide adenine dinucleotide phosphate <-> 6-phospho-D-glucono-1,5-lactone + H+ + Nicotinamide adenine dinucleotide phosphate - reduced | cytosol | 1.1.1.49 | WP_006728862.1 | -
6-phosphogluconolactonase | 6-phospho-D-glucono-1,5-lactone + H2O -> 6-Phospho-D-gluconate + H+ | cytosol | 3.1.1.31 | WP_006729552.1 | -
Phosphogluconate dehydrogenase | 6-Phospho-D-gluconate + Nicotinamide adenine dinucleotide phosphate -> CO2 + Nicotinamide adenine dinucleotide phosphate - reduced + D-Ribulose 5-phosphate | cytosol | 1.1.1.44 | WP_029327241.1 | -
Ribulose 5-phosphate 3-epimerase | D-Ribulose 5-phosphate <-> D-Xylulose 5-phosphate | cytosol | 5.1.3.1 | rpe | -
Transketolase | Alpha-D-Ribose 5-phosphate + D-Xylulose 5-phosphate <-> Glyceraldehyde 3-phosphate + Sedoheptulose 7-phosphate | cytosol | 2.2.1.1 | - | -
Transaldolase | Glyceraldehyde 3-phosphate + Sedoheptulose 7-phosphate <-> D-Erythrose 4-phosphate + D-Fructose 6-phosphate | cytosol | 2.2.1.2 | - | -
Transketolase | D-Erythrose 4-phosphate + D-Xylulose 5-phosphate <-> D-Fructose 6-phosphate + Glyceraldehyde 3-phosphate | cytosol | 2.2.1.1 | - | -
Ribose-5-phosphate isomerase | Alpha-D-Ribose 5-phosphate <-> D-Ribulose 5-phosphate | cytosol | 5.3.1.6 | rpiA | -
Glucose 6 phosphate isomerase | D-Glucose 6-phosphate <-> Beta D glucose 6 phosphate | cytosol | 5.3.1.9 | WP_006729226.1 | -